Cardiolipin Biosynthesis CL(18:2(9Z,12Z)/16:0/18:4(6Z,9Z,12Z,15Z)/16:0) (SMP0656728)

Organism: Rattus norvegicus
Category: Metabolite Pathway / Metabolic
Propagated by homology from SMP0216910

Description
Cardiolipin (CL) is an important component of the inner mitochondrial membrane where it constitutes about 20% of the total lipid composition. It is essential for the optimal function of numerous enzymes that are involved in mitochondrial energy metabolism (Wikipedia). Cardiolipin biosynthesis occurs mainly in the mitochondria, but there also exists an alternative synthesis route for CDP-diacylglycerol that takes place in the endoplasmic reticulum. This second route may supplement this pathway. All membrane-localized enzymes are coloured dark green in the image. First, dihydroxyacetone phosphate (or glycerone phosphate) from glycolysis is used by the cytosolic enzyme glycerol-3-phosphate dehydrogenase [NAD(+)] to synthesize sn-glycerol 3-phosphate. Second, the mitochondrial outer membrane enzyme glycerol-3-phosphate acyltransferase esterifies an acyl-group to the sn-1 position of sn-glycerol 3-phosphate to form 1-acyl-sn-glycerol 3-phosphate (lysophosphatidic acid or LPA). Third, the enzyme 1-acyl-sn-glycerol-3-phosphate acyltransferase converts LPA into phosphatidic acid (PA or 1,2-diacyl-sn-glycerol 3-phosphate) by esterifying an acyl-group to the sn-2 position of the glycerol backbone. PA is then transferred to the inner mitochondrial membrane to continue cardiolipin synthesis. Fourth, magnesium-dependent phosphatidate cytidylyltransferase catalyzes the conversion of PA into CDP-diacylglycerol. Fifth, CDP-diacylglycerol--glycerol-3-phosphate 3-phosphatidyltransferase synthesizes phosphatidylglycerophosphate (PGP). Sixth, phosphatidylglycerophosphatase and protein-tyrosine phosphatase dephosphorylates PGP to form phosphatidylglycerol (PG). Last, cardiolipin synthase catalyzes the synthesis of cardiolipin by transferring a phosphatidyl group from a second CDP-diacylglycerol to PG. It requires a divalent metal cation cofactor.

References
PMID 15057822, PMID 22673903, PMID 15489334, PMID 15632090